Glycerophospholipid metabolism in Saccharomyces cerevisiae S288C (part 1 of 3)
Subsystem of The Consensus Genome-Scale Metabolic Model of Yeast (hongzhonglu/digital_cell_course), a genome-scale metabolic model of Saccharomyces cerevisiae S288C. It holds 336 reactions and 21 genes.

1. choline phosphate cytididyltransferase, EC 2.7.7.15
   choline phosphate + CTP + H+ => CDP-choline + diphosphate  (cytoplasm)
   Genes: PCT1 [YGR202C]

2. ethanolamine kinase, EC 2.7.1.32, 2.7.1.82
   ATP + ethanolamine => ADP + H+ + O-phosphoethanolamine  (cytoplasm)
   Genes: EKI1 [YDR147W] or CKI1 [YLR133W]
   Evidence: PMID 9506987

3. phosphoethanolamine cytidyltransferase, EC 2.7.7.14
   CTP + H+ + O-phosphoethanolamine => CDP-ethanolamine + diphosphate  (cytoplasm)
   Genes: ECT1 [YGR007W]

4. glycerol-3-phosphate dehydrogenase (NAD), EC 1.1.1.8
   dihydroxyacetone phosphate + H+ + NADH => glycerol 3-phosphate + NAD  (cytoplasm)
   Genes: GPD1 [YDL022W] or GPD2 [YOL059W]
   Evidence: PMID 8196651

5. glycerol-3-phosphate dehydrogenase (NAD), EC 1.1.1.8
   dihydroxyacetone phosphate + H+ + NADH => glycerol 3-phosphate + NAD  (mitochondrion)
   Genes: GPD2 [YOL059W]

6. acyl dhap reductase (16:0), ER membrane, EC 1.1.1.101
   H+ + NADPH + acylglycerone phosphate (16:0) => NADP(+) + 1-acyl-sn-glycerol 3-phosphate (16:0)  (endoplasmic reticulum membrane)
   Genes: AYR1 [YIL124W]
   Evidence: PMID 22345606

7. acyl dhap reductase (16:1), ER membrane, EC 1.1.1.101
   H+ + NADPH + acylglycerone phosphate (16:1) => NADP(+) + 1-acyl-sn-glycerol 3-phosphate (16:1)  (endoplasmic reticulum membrane)
   Genes: AYR1 [YIL124W]
   Evidence: PMID 22345606

8. acyl dhap reductase (18:0), ER membrane, EC 1.1.1.101
   H+ + NADPH + acylglycerone phosphate (18:0) => NADP(+) + 1-acyl-sn-glycerol 3-phosphate (18:0)  (endoplasmic reticulum membrane)
   Genes: AYR1 [YIL124W]
   Evidence: PMID 22345606

9. acyl dhap reductase (18:1), ER membrane, EC 1.1.1.101
   H+ + NADPH + acylglycerone phosphate (18:1) => NADP(+) + 1-acyl-sn-glycerol 3-phosphate (18:1)  (endoplasmic reticulum membrane)
   Genes: AYR1 [YIL124W]
   Evidence: PMID 22345606

10. acyl dhap reductase (16:0), lipid particle, EC 1.1.1.101
   H+ + acylglycerone phosphate (16:0) + NADPH => 1-acyl-sn-glycerol 3-phosphate (16:0) + NADP(+)  (lipid particle)
   Genes: AYR1 [YIL124W]
   Evidence: PMID 22345606

11. acyl dhap reductase (16:1), lipid particle, EC 1.1.1.101
   H+ + acylglycerone phosphate (16:1) + NADPH => 1-acyl-sn-glycerol 3-phosphate (16:1) + NADP(+)  (lipid particle)
   Genes: AYR1 [YIL124W]
   Evidence: PMID 22345606

12. acyl dhap reductase (18:0), lipid particle, EC 1.1.1.101
   H+ + acylglycerone phosphate (18:0) + NADPH => 1-acyl-sn-glycerol 3-phosphate (18:0) + NADP(+)  (lipid particle)
   Genes: AYR1 [YIL124W]
   Evidence: PMID 22345606

13. acyl dhap reductase (18:1), lipid particle, EC 1.1.1.101
   H+ + acylglycerone phosphate (18:1) + NADPH => 1-acyl-sn-glycerol 3-phosphate (18:1) + NADP(+)  (lipid particle)
   Genes: AYR1 [YIL124W]
   Evidence: PMID 22345606

14. CDP-diacylglycerol synthase (1-16:0, 2-16:1), ER membrane, EC 2.7.7.41
   H+ + phosphatidate (1-16:0, 2-16:1) + CTP <=> diphosphate + CDP-diacylglycerol (1-16:0, 2-16:1)  (endoplasmic reticulum membrane)
   Genes: CDS1 [YBR029C]
   Evidence: PMID 22345606

15. PS synthase (1-16:0, 2-16:1), ER membrane, EC 2.7.8.8
   CDP-diacylglycerol (1-16:0, 2-16:1) + L-serine => 2 H+ + CMP + phosphatidyl-L-serine (1-16:0, 2-16:1)  (endoplasmic reticulum membrane)
   Genes: CHO1 [YER026C]
   Evidence: PMID 22345606
   Note: model.S(1281,1138) curated (PR #222)

16. CDP-diacylglycerol synthase (1-16:1, 2-16:1), ER membrane, EC 2.7.7.41
   H+ + phosphatidate (1-16:1, 2-16:1) + CTP <=> diphosphate + CDP-diacylglycerol (1-16:1, 2-16:1)  (endoplasmic reticulum membrane)
   Genes: CDS1 [YBR029C]
   Evidence: PMID 22345606

17. PS synthase (1-16:1, 2-16:1), ER membrane, EC 2.7.8.8
   CDP-diacylglycerol (1-16:1, 2-16:1) + L-serine => 2 H+ + CMP + phosphatidyl-L-serine (1-16:1, 2-16:1)  (endoplasmic reticulum membrane)
   Genes: CHO1 [YER026C]
   Evidence: PMID 22345606
   Note: model.S(1281,1139) curated (PR #222)

18. CDP-diacylglycerol synthase (1-18:0, 2-16:1), ER membrane, EC 2.7.7.41
   H+ + phosphatidate (1-18:0, 2-16:1) + CTP <=> diphosphate + CDP-diacylglycerol (1-18:0, 2-16:1)  (endoplasmic reticulum membrane)
   Genes: CDS1 [YBR029C]
   Evidence: PMID 22345606

19. PS synthase (1-18:0, 2-16:1), ER membrane, EC 2.7.8.8
   CDP-diacylglycerol (1-18:0, 2-16:1) + L-serine => 2 H+ + CMP + phosphatidyl-L-serine (1-18:0, 2-16:1)  (endoplasmic reticulum membrane)
   Genes: CHO1 [YER026C]
   Evidence: PMID 22345606
   Note: model.S(1281,1140) curated (PR #222)

20. CDP-diacylglycerol synthase (1-16:0, 2-18:1), ER membrane, EC 2.7.7.41
   H+ + phosphatidate (1-16:0, 2-18:1) + CTP <=> diphosphate + CDP-diacylglycerol (1-16:0, 2-18:1)  (endoplasmic reticulum membrane)
   Genes: CDS1 [YBR029C]
   Evidence: PMID 22345606

21. PS synthase (1-16:0, 2-18:1), ER membrane, EC 2.7.8.8
   CDP-diacylglycerol (1-16:0, 2-18:1) + L-serine => 2 H+ + CMP + phosphatidyl-L-serine (1-16:0, 2-18:1)  (endoplasmic reticulum membrane)
   Genes: CHO1 [YER026C]
   Evidence: PMID 22345606
   Note: model.S(1281,1142) curated (PR #222)

22. PS decarboxylase (1-16:0, 2-16:1), mitochondrial membrane, EC 4.1.1.65
   phosphatidyl-L-serine (1-16:0, 2-16:1) => CO2 + phosphatidylethanolamine (1-16:0, 2-16:1)  (mitochondrial membrane)
   Genes: PSD1 [YNL169C]
   Evidence: PMID 22345606
   Note: model.S(1588,1156) curated (PR #222)

23. PS decarboxylase (1-16:1, 2-16:1), mitochondrial membrane, EC 4.1.1.65
   phosphatidyl-L-serine (1-16:1, 2-16:1) => CO2 + phosphatidylethanolamine (1-16:1, 2-16:1)  (mitochondrial membrane)
   Genes: PSD1 [YNL169C]
   Evidence: PMID 22345606
   Note: model.S(1588,1157) curated (PR #222)

24. PS decarboxylase (1-18:0, 2-16:1), mitochondrial membrane, EC 4.1.1.65
   phosphatidyl-L-serine (1-18:0, 2-16:1) => CO2 + phosphatidylethanolamine (1-18:0, 2-16:1)  (mitochondrial membrane)
   Genes: PSD1 [YNL169C]
   Evidence: PMID 22345606
   Note: model.S(1588,1158) curated (PR #222)

25. PS decarboxylase (1-18:1, 2-16:1), mitochondrial membrane, EC 4.1.1.65
   phosphatidyl-L-serine (1-18:1, 2-16:1) => CO2 + phosphatidylethanolamine (1-18:1, 2-16:1)  (mitochondrial membrane)
   Genes: PSD1 [YNL169C]
   Evidence: PMID 22345606
   Note: model.S(1588,1159) curated (PR #222)

26. PS decarboxylase (1-16:0, 2-18:1), mitochondrial membrane, EC 4.1.1.65
   phosphatidyl-L-serine (1-16:0, 2-18:1) => CO2 + phosphatidylethanolamine (1-16:0, 2-18:1)  (mitochondrial membrane)
   Genes: PSD1 [YNL169C]
   Evidence: PMID 22345606
   Note: model.S(1588,1160) curated (PR #222)

27. PS decarboxylase (1-16:1, 2-18:1), mitochondrial membrane, EC 4.1.1.65
   phosphatidyl-L-serine (1-16:1, 2-18:1) => CO2 + phosphatidylethanolamine (1-16:1, 2-18:1)  (mitochondrial membrane)
   Genes: PSD1 [YNL169C]
   Evidence: PMID 22345606
   Note: model.S(1588,1161) curated (PR #222)

28. PS decarboxylase (1-18:0, 2-18:1), mitochondrial membrane, EC 4.1.1.65
   phosphatidyl-L-serine (1-18:0, 2-18:1) => CO2 + phosphatidylethanolamine (1-18:0, 2-18:1)  (mitochondrial membrane)
   Genes: PSD1 [YNL169C]
   Evidence: PMID 22345606
   Note: model.S(1588,1162) curated (PR #222)

29. PS decarboxylase (1-18:1, 2-18:1), mitochondrial membrane, EC 4.1.1.65
   phosphatidyl-L-serine (1-18:1, 2-18:1) => CO2 + phosphatidylethanolamine (1-18:1, 2-18:1)  (mitochondrial membrane)
   Genes: PSD1 [YNL169C]
   Evidence: PMID 22345606
   Note: model.S(1588,1163) curated (PR #222)

30. PE methyltransferase (1-16:0, 2-16:1), ER membrane, EC 2.1.1.17, 2.1.1.71
   phosphatidylethanolamine (1-16:0, 2-16:1) + S-adenosyl-L-methionine => H+ + S-adenosyl-L-homocysteine + phosphatidyl-N-methylethanolamine (1-16:0, 2-16:1)  (endoplasmic reticulum membrane)
   Genes: CHO2 [YGR157W] or OPI3 [YJR073C]
   Evidence: PMID 22345606

31. phosphatidyl-N-methylethanolamine methyltransferase (1-16:0, 2-16:1), ER membrane, EC 2.1.1.17, 2.1.1.71
   S-adenosyl-L-methionine + phosphatidyl-N-methylethanolamine (1-16:0, 2-16:1) => H+ + S-adenosyl-L-homocysteine + phosphatidyl-N,N-dimethylethanolamine (1-16:0, 2-16:1)  (endoplasmic reticulum membrane)
   Genes: OPI3 [YJR073C]
   Evidence: PMID 22345606

32. phosphatidyl-N,N-dimethylethanolamine methyltransferase (1-16:0, 2-16:1), ER membrane, EC 2.1.1.17, 2.1.1.71
   S-adenosyl-L-methionine + phosphatidyl-N,N-dimethylethanolamine (1-16:0, 2-16:1) => H+ + S-adenosyl-L-homocysteine + phosphatidylcholine (1-16:0, 2-16:1)  (endoplasmic reticulum membrane)
   Genes: OPI3 [YJR073C]
   Evidence: PMID 22345606

33. PE methyltransferase (1-16:1, 2-16:1), ER membrane, EC 2.1.1.17, 2.1.1.71
   S-adenosyl-L-methionine + phosphatidylethanolamine (1-16:1, 2-16:1) => H+ + S-adenosyl-L-homocysteine + phosphatidyl-N-methylethanolamine (1-16:1, 2-16:1)  (endoplasmic reticulum membrane)
   Genes: CHO2 [YGR157W] or OPI3 [YJR073C]
   Evidence: PMID 22345606

34. phosphatidyl-N-methylethanolamine methyltransferase (1-16:1, 2-16:1), ER membrane, EC 2.1.1.17, 2.1.1.71
   S-adenosyl-L-methionine + phosphatidyl-N-methylethanolamine (1-16:1, 2-16:1) => H+ + S-adenosyl-L-homocysteine + phosphatidyl-N,N-dimethylethanolamine (1-16:1, 2-16:1)  (endoplasmic reticulum membrane)
   Genes: OPI3 [YJR073C]
   Evidence: PMID 22345606

35. phosphatidyl-N,N-dimethylethanolamine methyltransferase (1-16:1, 2-16:1), ER membrane, EC 2.1.1.17, 2.1.1.71
   S-adenosyl-L-methionine + phosphatidyl-N,N-dimethylethanolamine (1-16:1, 2-16:1) => H+ + S-adenosyl-L-homocysteine + phosphatidylcholine (1-16:1, 2-16:1)  (endoplasmic reticulum membrane)
   Genes: OPI3 [YJR073C]
   Evidence: PMID 22345606

36. PE methyltransferase (1-18:0, 2-16:1), ER membrane, EC 2.1.1.17, 2.1.1.71
   S-adenosyl-L-methionine + phosphatidylethanolamine (1-18:0, 2-16:1) => H+ + S-adenosyl-L-homocysteine + phosphatidyl-N-methylethanolamine (1-18:0, 2-16:1)  (endoplasmic reticulum membrane)
   Genes: CHO2 [YGR157W] or OPI3 [YJR073C]
   Evidence: PMID 22345606

37. phosphatidyl-N-methylethanolamine methyltransferase (1-18:0, 2-16:1), ER membrane, EC 2.1.1.17, 2.1.1.71
   S-adenosyl-L-methionine + phosphatidyl-N-methylethanolamine (1-18:0, 2-16:1) => H+ + S-adenosyl-L-homocysteine + phosphatidyl-N,N-dimethylethanolamine (1-18:0, 2-16:1)  (endoplasmic reticulum membrane)
   Genes: OPI3 [YJR073C]
   Evidence: PMID 22345606

38. phosphatidyl-N,N-dimethylethanolamine methyltransferase (1-18:0, 2-16:1), ER membrane, EC 2.1.1.17, 2.1.1.71
   S-adenosyl-L-methionine + phosphatidyl-N,N-dimethylethanolamine (1-18:0, 2-16:1) => H+ + S-adenosyl-L-homocysteine + phosphatidylcholine (1-18:0, 2-16:1)  (endoplasmic reticulum membrane)
   Genes: OPI3 [YJR073C]
   Evidence: PMID 22345606

39. PE methyltransferase (1-18:1, 2-16:1), ER membrane, EC 2.1.1.17, 2.1.1.71
   S-adenosyl-L-methionine + phosphatidylethanolamine (1-18:1, 2-16:1) => H+ + S-adenosyl-L-homocysteine + phosphatidyl-N-methylethanolamine (1-18:1, 2-16:1)  (endoplasmic reticulum membrane)
   Genes: CHO2 [YGR157W] or OPI3 [YJR073C]
   Evidence: PMID 22345606

40. phosphatidyl-N-methylethanolamine methyltransferase (1-18:1, 2-16:1), ER membrane, EC 2.1.1.17, 2.1.1.71
   S-adenosyl-L-methionine + phosphatidyl-N-methylethanolamine (1-18:1, 2-16:1) => H+ + S-adenosyl-L-homocysteine + phosphatidyl-N,N-dimethylethanolamine (1-18:1, 2-16:1)  (endoplasmic reticulum membrane)
   Genes: OPI3 [YJR073C]
   Evidence: PMID 22345606

41. phosphatidyl-N,N-dimethylethanolamine methyltransferase (1-18:1, 2-16:1), ER membrane, EC 2.1.1.17, 2.1.1.71
   S-adenosyl-L-methionine + phosphatidyl-N,N-dimethylethanolamine (1-18:1, 2-16:1) => H+ + S-adenosyl-L-homocysteine + phosphatidylcholine (1-18:1, 2-16:1)  (endoplasmic reticulum membrane)
   Genes: OPI3 [YJR073C]
   Evidence: PMID 22345606

42. PE methyltransferase (1-16:0, 2-18:1), ER membrane, EC 2.1.1.17, 2.1.1.71
   S-adenosyl-L-methionine + phosphatidylethanolamine (1-16:0, 2-18:1) => H+ + S-adenosyl-L-homocysteine + phosphatidyl-N-methylethanolamine (1-16:0, 2-18:1)  (endoplasmic reticulum membrane)
   Genes: CHO2 [YGR157W] or OPI3 [YJR073C]
   Evidence: PMID 22345606

43. phosphatidyl-N-methylethanolamine methyltransferase (1-16:0, 2-18:1), ER membrane, EC 2.1.1.17, 2.1.1.71
   S-adenosyl-L-methionine + phosphatidyl-N-methylethanolamine (1-16:0, 2-18:1) => H+ + S-adenosyl-L-homocysteine + phosphatidyl-N,N-dimethylethanolamine (1-16:0, 2-18:1)  (endoplasmic reticulum membrane)
   Genes: OPI3 [YJR073C]
   Evidence: PMID 22345606

44. phosphatidyl-N,N-dimethylethanolamine methyltransferase (1-16:0, 2-18:1), ER membrane, EC 2.1.1.17, 2.1.1.71
   S-adenosyl-L-methionine + phosphatidyl-N,N-dimethylethanolamine (1-16:0, 2-18:1) => H+ + S-adenosyl-L-homocysteine + phosphatidylcholine (1-16:0, 2-18:1)  (endoplasmic reticulum membrane)
   Genes: OPI3 [YJR073C]
   Evidence: PMID 22345606

45. PE methyltransferase (1-16:1, 2-18:1), ER membrane, EC 2.1.1.17, 2.1.1.71
   S-adenosyl-L-methionine + phosphatidylethanolamine (1-16:1, 2-18:1) => H+ + S-adenosyl-L-homocysteine + phosphatidyl-N-methylethanolamine (1-16:1, 2-18:1)  (endoplasmic reticulum membrane)
   Genes: CHO2 [YGR157W] or OPI3 [YJR073C]
   Evidence: PMID 22345606

46. phosphatidyl-N-methylethanolamine methyltransferase (1-16:1, 2-18:1), ER membrane, EC 2.1.1.17, 2.1.1.71
   S-adenosyl-L-methionine + phosphatidyl-N-methylethanolamine (1-16:1, 2-18:1) => H+ + S-adenosyl-L-homocysteine + phosphatidyl-N,N-dimethylethanolamine (1-16:1, 2-18:1)  (endoplasmic reticulum membrane)
   Genes: OPI3 [YJR073C]
   Evidence: PMID 22345606

47. phosphatidyl-N,N-dimethylethanolamine methyltransferase (1-16:1, 2-18:1), ER membrane, EC 2.1.1.17, 2.1.1.71
   S-adenosyl-L-methionine + phosphatidyl-N,N-dimethylethanolamine (1-16:1, 2-18:1) => H+ + S-adenosyl-L-homocysteine + phosphatidylcholine (1-16:1, 2-18:1)  (endoplasmic reticulum membrane)
   Genes: OPI3 [YJR073C]
   Evidence: PMID 22345606

48. PE methyltransferase (1-18:0, 2-18:1), ER membrane, EC 2.1.1.17, 2.1.1.71
   S-adenosyl-L-methionine + phosphatidylethanolamine (1-18:0, 2-18:1) => H+ + S-adenosyl-L-homocysteine + phosphatidyl-N-methylethanolamine (1-18:0, 2-18:1)  (endoplasmic reticulum membrane)
   Genes: CHO2 [YGR157W] or OPI3 [YJR073C]
   Evidence: PMID 22345606

49. phosphatidyl-N-methylethanolamine methyltransferase (1-18:0, 2-18:1), ER membrane, EC 2.1.1.17, 2.1.1.71
   S-adenosyl-L-methionine + phosphatidyl-N-methylethanolamine (1-18:0, 2-18:1) => H+ + S-adenosyl-L-homocysteine + phosphatidyl-N,N-dimethylethanolamine (1-18:0, 2-18:1)  (endoplasmic reticulum membrane)
   Genes: OPI3 [YJR073C]
   Evidence: PMID 22345606

50. phosphatidyl-N,N-dimethylethanolamine methyltransferase (1-18:0, 2-18:1), ER membrane, EC 2.1.1.17, 2.1.1.71
   S-adenosyl-L-methionine + phosphatidyl-N,N-dimethylethanolamine (1-18:0, 2-18:1) => H+ + S-adenosyl-L-homocysteine + phosphatidylcholine (1-18:0, 2-18:1)  (endoplasmic reticulum membrane)
   Genes: OPI3 [YJR073C]
   Evidence: PMID 22345606

51. PE methyltransferase (1-18:1, 2-18:1), ER membrane, EC 2.1.1.17, 2.1.1.71
   S-adenosyl-L-methionine + phosphatidylethanolamine (1-18:1, 2-18:1) => H+ + S-adenosyl-L-homocysteine + phosphatidyl-N-methylethanolamine (1-18:1, 2-18:1)  (endoplasmic reticulum membrane)
   Genes: CHO2 [YGR157W] or OPI3 [YJR073C]
   Evidence: PMID 22345606

52. phosphatidyl-N-methylethanolamine methyltransferase (1-18:1, 2-18:1), ER membrane, EC 2.1.1.17, 2.1.1.71
   S-adenosyl-L-methionine + phosphatidyl-N-methylethanolamine (1-18:1, 2-18:1) => H+ + S-adenosyl-L-homocysteine + phosphatidyl-N,N-dimethylethanolamine (1-18:1, 2-18:1)  (endoplasmic reticulum membrane)
   Genes: OPI3 [YJR073C]
   Evidence: PMID 22345606

53. phosphatidyl-N,N-dimethylethanolamine methyltransferase (1-18:1, 2-18:1), ER membrane, EC 2.1.1.17, 2.1.1.71
   S-adenosyl-L-methionine + phosphatidyl-N,N-dimethylethanolamine (1-18:1, 2-18:1) => H+ + S-adenosyl-L-homocysteine + phosphatidylcholine (1-18:1, 2-18:1)  (endoplasmic reticulum membrane)
   Genes: OPI3 [YJR073C]
   Evidence: PMID 22345606

54. cholinephosphotransferase (1-16:0, 2-16:1), ER membrane, EC 2.7.8.1, 2.7.8.2
   diglyceride (1-16:0, 2-16:1) + CDP-choline => H+ + CMP + phosphatidylcholine (1-16:0, 2-16:1)  (endoplasmic reticulum membrane)
   Genes: EPT1 [YHR123W] or CPT1 [YNL130C]
   Evidence: PMID 22345606

55. cholinephosphotransferase (1-16:1, 2-16:1), ER membrane, EC 2.7.8.1, 2.7.8.2
   diglyceride (1-16:1, 2-16:1) + CDP-choline => H+ + CMP + phosphatidylcholine (1-16:1, 2-16:1)  (endoplasmic reticulum membrane)
   Genes: EPT1 [YHR123W] or CPT1 [YNL130C]
   Evidence: PMID 22345606

56. cholinephosphotransferase (1-18:0, 2-16:1), ER membrane, EC 2.7.8.1, 2.7.8.2
   diglyceride (1-18:0, 2-16:1) + CDP-choline => H+ + CMP + phosphatidylcholine (1-18:0, 2-16:1)  (endoplasmic reticulum membrane)
   Genes: EPT1 [YHR123W] or CPT1 [YNL130C]
   Evidence: PMID 22345606

57. cholinephosphotransferase (1-18:1, 2-16:1), ER membrane, EC 2.7.8.1, 2.7.8.2
   diglyceride (1-18:1, 2-16:1) + CDP-choline => H+ + CMP + phosphatidylcholine (1-18:1, 2-16:1)  (endoplasmic reticulum membrane)
   Genes: EPT1 [YHR123W] or CPT1 [YNL130C]
   Evidence: PMID 22345606

58. cholinephosphotransferase (1-16:0, 2-18:1), ER membrane, EC 2.7.8.1, 2.7.8.2
   diglyceride (1-16:0, 2-18:1) + CDP-choline => H+ + CMP + phosphatidylcholine (1-16:0, 2-18:1)  (endoplasmic reticulum membrane)
   Genes: EPT1 [YHR123W] or CPT1 [YNL130C]
   Evidence: PMID 22345606

59. cholinephosphotransferase (1-16:1, 2-18:1), ER membrane, EC 2.7.8.1, 2.7.8.2
   diglyceride (1-16:1, 2-18:1) + CDP-choline => H+ + CMP + phosphatidylcholine (1-16:1, 2-18:1)  (endoplasmic reticulum membrane)
   Genes: EPT1 [YHR123W] or CPT1 [YNL130C]
   Evidence: PMID 22345606

60. cholinephosphotransferase (1-18:0, 2-18:1), ER membrane, EC 2.7.8.1, 2.7.8.2
   diglyceride (1-18:0, 2-18:1) + CDP-choline => H+ + CMP + phosphatidylcholine (1-18:0, 2-18:1)  (endoplasmic reticulum membrane)
   Genes: EPT1 [YHR123W] or CPT1 [YNL130C]
   Evidence: PMID 22345606

61. cholinephosphotransferase (1-18:1, 2-18:1), ER membrane, EC 2.7.8.1, 2.7.8.2
   diglyceride (1-18:1, 2-18:1) + CDP-choline => H+ + CMP + phosphatidylcholine (1-18:1, 2-18:1)  (endoplasmic reticulum membrane)
   Genes: EPT1 [YHR123W] or CPT1 [YNL130C]
   Evidence: PMID 22345606

62. CL synthase (1-16:0, 2-16:1, 3-16:0, 4-16:1), mitochondrial membrane, EC 2.7.8.41
   CDP-diacylglycerol (1-16:0, 2-16:1) + phosphatidylglycerol (1-16:0, 2-16:1) => 2 H+ + CMP + cardiolipin (1-16:0, 2-16:1, 3-16:0, 4-16:1)  (mitochondrial membrane)
   Genes: CRD1 [YDL142C]
   Evidence: PMID 22345606
   Note: model.S(1588,1240) curated (PR #222)

63. CL synthase (1-16:0, 2-16:1, 3-16:1, 4-16:1), mitochondrial membrane, EC 2.7.8.41
   CDP-diacylglycerol (1-16:0, 2-16:1) + phosphatidylglycerol (1-16:1, 2-16:1) => 2 H+ + CMP + cardiolipin (1-16:0, 2-16:1, 3-16:1, 4-16:1)  (mitochondrial membrane)
   Genes: CRD1 [YDL142C]
   Evidence: PMID 22345606
   Note: model.S(1588,1241) curated (PR #222)

64. MLCL (1-16:0, 2-16:1, 4-16:1):PC (1-16:0, 2-16:1) acyltransferase, mitochondrial membrane, EC 2.3.1.23
   monolysocardiolipin (1-16:0, 2-16:1, 4-16:1) + phosphatidylcholine (1-16:0, 2-16:1) <=> cardiolipin (1-16:0, 2-16:1, 3-16:1, 4-16:1) + 1-acylglycerophosphocholine (16:0)  (mitochondrial membrane)
   Genes: TAZ1 [YPR140W]
   Evidence: PMID 22345606

65. MLCL (1-16:0, 2-16:1, 4-16:1):PC (1-16:1, 2-16:1) acyltransferase, mitochondrial membrane, EC 2.3.1.23
   monolysocardiolipin (1-16:0, 2-16:1, 4-16:1) + phosphatidylcholine (1-16:1, 2-16:1) <=> cardiolipin (1-16:0, 2-16:1, 3-16:1, 4-16:1) + 1-acylglycerophosphocholine (16:1)  (mitochondrial membrane)
   Genes: TAZ1 [YPR140W]
   Evidence: PMID 22345606

66. MLCL (1-16:0, 2-16:1, 4-16:1):PC (1-18:0, 2-16:1) acyltransferase, mitochondrial membrane, EC 2.3.1.23
   monolysocardiolipin (1-16:0, 2-16:1, 4-16:1) + phosphatidylcholine (1-18:0, 2-16:1) <=> cardiolipin (1-16:0, 2-16:1, 3-16:1, 4-16:1) + 1-acylglycerophosphocholine (18:0)  (mitochondrial membrane)
   Genes: TAZ1 [YPR140W]
   Evidence: PMID 22345606

67. MLCL (1-16:0, 2-16:1, 4-16:1):PC (1-18:1, 2-16:1) acyltransferase, mitochondrial membrane, EC 2.3.1.23
   monolysocardiolipin (1-16:0, 2-16:1, 4-16:1) + phosphatidylcholine (1-18:1, 2-16:1) <=> cardiolipin (1-16:0, 2-16:1, 3-16:1, 4-16:1) + 1-acylglycerophosphocholine (18:1)  (mitochondrial membrane)
   Genes: TAZ1 [YPR140W]
   Evidence: PMID 22345606

68. MLCL (2-16:1, 3-16:0, 4-16:1):PC (1-18:1, 2-16:1) acyltransferase, mitochondrial membrane, EC 2.3.1.23
   monolysocardiolipin (2-16:1, 3-16:0, 4-16:1) + phosphatidylcholine (1-18:1, 2-16:1) <=> cardiolipin (1-16:1, 2-16:1, 3-16:0, 4-16:1) + 1-acylglycerophosphocholine (18:1)  (mitochondrial membrane)
   Genes: TAZ1 [YPR140W]
   Evidence: PMID 22345606

69. MLCL (2-16:1, 3-16:0, 4-16:1):PC (1-16:0, 2-16:1) acyltransferase, mitochondrial membrane, EC 2.3.1.23
   monolysocardiolipin (2-16:1, 3-16:0, 4-16:1) + phosphatidylcholine (1-16:0, 2-16:1) <=> cardiolipin (1-16:1, 2-16:1, 3-16:0, 4-16:1) + 1-acylglycerophosphocholine (16:0)  (mitochondrial membrane)
   Genes: TAZ1 [YPR140W]
   Evidence: PMID 22345606

70. MLCL (2-16:1, 3-16:0, 4-16:1):PC (1-16:1, 2-16:1) acyltransferase, mitochondrial membrane, EC 2.3.1.23
   monolysocardiolipin (2-16:1, 3-16:0, 4-16:1) + phosphatidylcholine (1-16:1, 2-16:1) <=> cardiolipin (1-16:1, 2-16:1, 3-16:0, 4-16:1) + 1-acylglycerophosphocholine (16:1)  (mitochondrial membrane)
   Genes: TAZ1 [YPR140W]
   Evidence: PMID 22345606

71. MLCL (2-16:1, 3-16:0, 4-16:1):PC (1-18:0, 2-16:1) acyltransferase, mitochondrial membrane, EC 2.3.1.23
   monolysocardiolipin (2-16:1, 3-16:0, 4-16:1) + phosphatidylcholine (1-18:0, 2-16:1) <=> cardiolipin (1-16:1, 2-16:1, 3-16:0, 4-16:1) + 1-acylglycerophosphocholine (18:0)  (mitochondrial membrane)
   Genes: TAZ1 [YPR140W]
   Evidence: PMID 22345606

72. MLCL (2-16:1, 3-16:0, 4-16:1):PC (1-18:0, 2-18:1) acyltransferase, mitochondrial membrane, EC 2.3.1.23
   monolysocardiolipin (2-16:1, 3-16:0, 4-16:1) + phosphatidylcholine (1-18:0, 2-18:1) <=> cardiolipin (1-18:1, 2-16:1, 3-16:0, 4-16:1) + 1-acylglycerophosphocholine (18:0)  (mitochondrial membrane)
   Genes: TAZ1 [YPR140W]
   Evidence: PMID 22345606

73. MLCL (2-16:1, 3-16:0, 4-16:1):PC (1-16:0, 2-18:1) acyltransferase, mitochondrial membrane, EC 2.3.1.23
   monolysocardiolipin (2-16:1, 3-16:0, 4-16:1) + phosphatidylcholine (1-16:0, 2-18:1) <=> cardiolipin (1-18:1, 2-16:1, 3-16:0, 4-16:1) + 1-acylglycerophosphocholine (16:0)  (mitochondrial membrane)
   Genes: TAZ1 [YPR140W]
   Evidence: PMID 22345606

74. MLCL (2-16:1, 3-16:0, 4-16:1):PC (1-16:1, 2-18:1) acyltransferase, mitochondrial membrane, EC 2.3.1.23
   monolysocardiolipin (2-16:1, 3-16:0, 4-16:1) + phosphatidylcholine (1-16:1, 2-18:1) <=> cardiolipin (1-18:1, 2-16:1, 3-16:0, 4-16:1) + 1-acylglycerophosphocholine (16:1)  (mitochondrial membrane)
   Genes: TAZ1 [YPR140W]
   Evidence: PMID 22345606

75. MLCL (2-16:1, 3-16:0, 4-16:1):PC (1-18:1, 2-18:1) acyltransferase, mitochondrial membrane, EC 2.3.1.23
   monolysocardiolipin (2-16:1, 3-16:0, 4-16:1) + phosphatidylcholine (1-18:1, 2-18:1) <=> cardiolipin (1-18:1, 2-16:1, 3-16:0, 4-16:1) + 1-acylglycerophosphocholine (18:1)  (mitochondrial membrane)
   Genes: TAZ1 [YPR140W]
   Evidence: PMID 22345606

76. MLCL (2-16:1, 3-16:1, 4-16:1):PC (1-18:1, 2-16:1) acyltransferase, mitochondrial membrane, EC 2.3.1.23
   monolysocardiolipin (2-16:1, 3-16:1, 4-16:1) + phosphatidylcholine (1-18:1, 2-16:1) <=> cardiolipin (1-16:1, 2-16:1, 3-16:1, 4-16:1) + 1-acylglycerophosphocholine (18:1)  (mitochondrial membrane)
   Genes: TAZ1 [YPR140W]
   Evidence: PMID 22345606

77. MLCL (2-16:1, 3-16:1, 4-16:1):PC (1-16:0, 2-16:1) acyltransferase, mitochondrial membrane, EC 2.3.1.23
   monolysocardiolipin (2-16:1, 3-16:1, 4-16:1) + phosphatidylcholine (1-16:0, 2-16:1) <=> cardiolipin (1-16:1, 2-16:1, 3-16:1, 4-16:1) + 1-acylglycerophosphocholine (16:0)  (mitochondrial membrane)
   Genes: TAZ1 [YPR140W]
   Evidence: PMID 22345606

78. MLCL (2-16:1, 3-16:1, 4-16:1):PC (1-16:1, 2-16:1) acyltransferase, mitochondrial membrane, EC 2.3.1.23
   monolysocardiolipin (2-16:1, 3-16:1, 4-16:1) + phosphatidylcholine (1-16:1, 2-16:1) <=> cardiolipin (1-16:1, 2-16:1, 3-16:1, 4-16:1) + 1-acylglycerophosphocholine (16:1)  (mitochondrial membrane)
   Genes: TAZ1 [YPR140W]
   Evidence: PMID 22345606

79. MLCL (2-16:1, 3-16:1, 4-16:1):PC (1-18:0, 2-16:1) acyltransferase, mitochondrial membrane, EC 2.3.1.23
   monolysocardiolipin (2-16:1, 3-16:1, 4-16:1) + phosphatidylcholine (1-18:0, 2-16:1) <=> cardiolipin (1-16:1, 2-16:1, 3-16:1, 4-16:1) + 1-acylglycerophosphocholine (18:0)  (mitochondrial membrane)
   Genes: TAZ1 [YPR140W]
   Evidence: PMID 22345606

80. MLCL (1-16:1, 2-16:1, 4-16:1):PC (1-16:0, 2-16:1) acyltransferase, mitochondrial membrane, EC 2.3.1.23
   monolysocardiolipin (1-16:1, 2-16:1, 4-16:1) + phosphatidylcholine (1-16:0, 2-16:1) <=> cardiolipin (1-16:1, 2-16:1, 3-16:1, 4-16:1) + 1-acylglycerophosphocholine (16:0)  (mitochondrial membrane)
   Genes: TAZ1 [YPR140W]
   Evidence: PMID 22345606

81. MLCL (1-16:1, 2-16:1, 4-16:1):PC (1-16:1, 2-16:1) acyltransferase, mitochondrial membrane, EC 2.3.1.23
   monolysocardiolipin (1-16:1, 2-16:1, 4-16:1) + phosphatidylcholine (1-16:1, 2-16:1) <=> cardiolipin (1-16:1, 2-16:1, 3-16:1, 4-16:1) + 1-acylglycerophosphocholine (16:1)  (mitochondrial membrane)
   Genes: TAZ1 [YPR140W]
   Evidence: PMID 22345606

82. MLCL (1-16:1, 2-16:1, 4-16:1):PC (1-18:0, 2-16:1) acyltransferase, mitochondrial membrane, EC 2.3.1.23
   monolysocardiolipin (1-16:1, 2-16:1, 4-16:1) + phosphatidylcholine (1-18:0, 2-16:1) <=> cardiolipin (1-16:1, 2-16:1, 3-16:1, 4-16:1) + 1-acylglycerophosphocholine (18:0)  (mitochondrial membrane)
   Genes: TAZ1 [YPR140W]
   Evidence: PMID 22345606

83. MLCL (1-16:1, 2-16:1, 4-16:1):PC (1-18:1, 2-16:1) acyltransferase, mitochondrial membrane, EC 2.3.1.23
   monolysocardiolipin (1-16:1, 2-16:1, 4-16:1) + phosphatidylcholine (1-18:1, 2-16:1) <=> cardiolipin (1-16:1, 2-16:1, 3-16:1, 4-16:1) + 1-acylglycerophosphocholine (18:1)  (mitochondrial membrane)
   Genes: TAZ1 [YPR140W]
   Evidence: PMID 22345606

84. MLCL (2-16:1, 3-16:1, 4-16:1):PC (1-18:1, 2-18:1) acyltransferase, mitochondrial membrane, EC 2.3.1.23
   monolysocardiolipin (2-16:1, 3-16:1, 4-16:1) + phosphatidylcholine (1-18:1, 2-18:1) <=> cardiolipin (1-18:1, 2-16:1, 3-16:1, 4-16:1) + 1-acylglycerophosphocholine (18:1)  (mitochondrial membrane)
   Genes: TAZ1 [YPR140W]
   Evidence: PMID 22345606

85. MLCL (2-16:1, 3-16:1, 4-16:1):PC (1-16:0, 2-18:1) acyltransferase, mitochondrial membrane, EC 2.3.1.23
   monolysocardiolipin (2-16:1, 3-16:1, 4-16:1) + phosphatidylcholine (1-16:0, 2-18:1) <=> cardiolipin (1-18:1, 2-16:1, 3-16:1, 4-16:1) + 1-acylglycerophosphocholine (16:0)  (mitochondrial membrane)
   Genes: TAZ1 [YPR140W]
   Evidence: PMID 22345606

86. MLCL (2-16:1, 3-16:1, 4-16:1):PC (1-16:1, 2-18:1) acyltransferase, mitochondrial membrane, EC 2.3.1.23
   monolysocardiolipin (2-16:1, 3-16:1, 4-16:1) + phosphatidylcholine (1-16:1, 2-18:1) <=> cardiolipin (1-18:1, 2-16:1, 3-16:1, 4-16:1) + 1-acylglycerophosphocholine (16:1)  (mitochondrial membrane)
   Genes: TAZ1 [YPR140W]
   Evidence: PMID 22345606

87. MLCL (2-16:1, 3-16:1, 4-16:1):PC (1-18:0, 2-18:1) acyltransferase, mitochondrial membrane, EC 2.3.1.23
   monolysocardiolipin (2-16:1, 3-16:1, 4-16:1) + phosphatidylcholine (1-18:0, 2-18:1) <=> cardiolipin (1-18:1, 2-16:1, 3-16:1, 4-16:1) + 1-acylglycerophosphocholine (18:0)  (mitochondrial membrane)
   Genes: TAZ1 [YPR140W]
   Evidence: PMID 22345606

88. MLCL (1-18:1, 2-16:1, 4-16:1):PC (1-16:0, 2-16:1) acyltransferase, mitochondrial membrane, EC 2.3.1.23
   monolysocardiolipin (1-18:1, 2-16:1, 4-16:1) + phosphatidylcholine (1-16:0, 2-16:1) <=> cardiolipin (1-18:1, 2-16:1, 3-16:1, 4-16:1) + 1-acylglycerophosphocholine (16:0)  (mitochondrial membrane)
   Genes: TAZ1 [YPR140W]
   Evidence: PMID 22345606

89. MLCL (1-18:1, 2-16:1, 4-16:1):PC (1-16:1, 2-16:1) acyltransferase, mitochondrial membrane, EC 2.3.1.23
   monolysocardiolipin (1-18:1, 2-16:1, 4-16:1) + phosphatidylcholine (1-16:1, 2-16:1) <=> cardiolipin (1-18:1, 2-16:1, 3-16:1, 4-16:1) + 1-acylglycerophosphocholine (16:1)  (mitochondrial membrane)
   Genes: TAZ1 [YPR140W]
   Evidence: PMID 22345606

90. MLCL (1-18:1, 2-16:1, 4-16:1):PC (1-18:0, 2-16:1) acyltransferase, mitochondrial membrane, EC 2.3.1.23
   monolysocardiolipin (1-18:1, 2-16:1, 4-16:1) + phosphatidylcholine (1-18:0, 2-16:1) <=> cardiolipin (1-18:1, 2-16:1, 3-16:1, 4-16:1) + 1-acylglycerophosphocholine (18:0)  (mitochondrial membrane)
   Genes: TAZ1 [YPR140W]
   Evidence: PMID 22345606

91. MLCL (1-18:1, 2-16:1, 4-16:1):PC (1-18:1, 2-16:1) acyltransferase, mitochondrial membrane, EC 2.3.1.23
   monolysocardiolipin (1-18:1, 2-16:1, 4-16:1) + phosphatidylcholine (1-18:1, 2-16:1) <=> cardiolipin (1-18:1, 2-16:1, 3-16:1, 4-16:1) + 1-acylglycerophosphocholine (18:1)  (mitochondrial membrane)
   Genes: TAZ1 [YPR140W]
   Evidence: PMID 22345606

92. MLCL (2-16:1, 3-18:0, 4-16:1):PC (1-18:1, 2-16:1) acyltransferase, mitochondrial membrane, EC 2.3.1.23
   monolysocardiolipin (2-16:1, 3-18:0, 4-16:1) + phosphatidylcholine (1-18:1, 2-16:1) <=> cardiolipin (1-16:1, 2-16:1, 3-18:0, 4-16:1) + 1-acylglycerophosphocholine (18:1)  (mitochondrial membrane)
   Genes: TAZ1 [YPR140W]
   Evidence: PMID 22345606

93. MLCL (2-16:1, 3-18:0, 4-16:1):PC (1-16:0, 2-16:1) acyltransferase, mitochondrial membrane, EC 2.3.1.23
   monolysocardiolipin (2-16:1, 3-18:0, 4-16:1) + phosphatidylcholine (1-16:0, 2-16:1) <=> cardiolipin (1-16:1, 2-16:1, 3-18:0, 4-16:1) + 1-acylglycerophosphocholine (16:0)  (mitochondrial membrane)
   Genes: TAZ1 [YPR140W]
   Evidence: PMID 22345606

94. MLCL (2-16:1, 3-18:0, 4-16:1):PC (1-16:1, 2-16:1) acyltransferase, mitochondrial membrane, EC 2.3.1.23
   monolysocardiolipin (2-16:1, 3-18:0, 4-16:1) + phosphatidylcholine (1-16:1, 2-16:1) <=> cardiolipin (1-16:1, 2-16:1, 3-18:0, 4-16:1) + 1-acylglycerophosphocholine (16:1)  (mitochondrial membrane)
   Genes: TAZ1 [YPR140W]
   Evidence: PMID 22345606

95. MLCL (2-16:1, 3-18:0, 4-16:1):PC (1-18:0, 2-16:1) acyltransferase, mitochondrial membrane, EC 2.3.1.23
   monolysocardiolipin (2-16:1, 3-18:0, 4-16:1) + phosphatidylcholine (1-18:0, 2-16:1) <=> cardiolipin (1-16:1, 2-16:1, 3-18:0, 4-16:1) + 1-acylglycerophosphocholine (18:0)  (mitochondrial membrane)
   Genes: TAZ1 [YPR140W]
   Evidence: PMID 22345606

96. MLCL (2-16:1, 3-18:0, 4-16:1):PC (1-18:0, 2-18:1) acyltransferase, mitochondrial membrane, EC 2.3.1.23
   monolysocardiolipin (2-16:1, 3-18:0, 4-16:1) + phosphatidylcholine (1-18:0, 2-18:1) <=> cardiolipin (1-18:1, 2-16:1, 3-18:0, 4-16:1) + 1-acylglycerophosphocholine (18:0)  (mitochondrial membrane)
   Genes: TAZ1 [YPR140W]
   Evidence: PMID 22345606

97. MLCL (2-16:1, 3-18:0, 4-16:1):PC (1-16:0, 2-18:1) acyltransferase, mitochondrial membrane, EC 2.3.1.23
   monolysocardiolipin (2-16:1, 3-18:0, 4-16:1) + phosphatidylcholine (1-16:0, 2-18:1) <=> cardiolipin (1-18:1, 2-16:1, 3-18:0, 4-16:1) + 1-acylglycerophosphocholine (16:0)  (mitochondrial membrane)
   Genes: TAZ1 [YPR140W]
   Evidence: PMID 22345606

98. MLCL (2-16:1, 3-18:0, 4-16:1):PC (1-16:1, 2-18:1) acyltransferase, mitochondrial membrane, EC 2.3.1.23
   monolysocardiolipin (2-16:1, 3-18:0, 4-16:1) + phosphatidylcholine (1-16:1, 2-18:1) <=> cardiolipin (1-18:1, 2-16:1, 3-18:0, 4-16:1) + 1-acylglycerophosphocholine (16:1)  (mitochondrial membrane)
   Genes: TAZ1 [YPR140W]
   Evidence: PMID 22345606

99. MLCL (2-16:1, 3-18:0, 4-16:1):PC (1-18:1, 2-18:1) acyltransferase, mitochondrial membrane, EC 2.3.1.23
   monolysocardiolipin (2-16:1, 3-18:0, 4-16:1) + phosphatidylcholine (1-18:1, 2-18:1) <=> cardiolipin (1-18:1, 2-16:1, 3-18:0, 4-16:1) + 1-acylglycerophosphocholine (18:1)  (mitochondrial membrane)
   Genes: TAZ1 [YPR140W]
   Evidence: PMID 22345606

100. MLCL (2-16:1, 3-18:1, 4-16:1):PC (1-18:1, 2-16:1) acyltransferase, mitochondrial membrane, EC 2.3.1.23
   monolysocardiolipin (2-16:1, 3-18:1, 4-16:1) + phosphatidylcholine (1-18:1, 2-16:1) <=> cardiolipin (1-16:1, 2-16:1, 3-18:1, 4-16:1) + 1-acylglycerophosphocholine (18:1)  (mitochondrial membrane)
   Genes: TAZ1 [YPR140W]
   Evidence: PMID 22345606

101. MLCL (2-16:1, 3-18:1, 4-16:1):PC (1-16:0, 2-16:1) acyltransferase, mitochondrial membrane, EC 2.3.1.23
   monolysocardiolipin (2-16:1, 3-18:1, 4-16:1) + phosphatidylcholine (1-16:0, 2-16:1) <=> cardiolipin (1-16:1, 2-16:1, 3-18:1, 4-16:1) + 1-acylglycerophosphocholine (16:0)  (mitochondrial membrane)
   Genes: TAZ1 [YPR140W]
   Evidence: PMID 22345606

102. MLCL (2-16:1, 3-18:1, 4-16:1):PC (1-16:1, 2-16:1) acyltransferase, mitochondrial membrane, EC 2.3.1.23
   monolysocardiolipin (2-16:1, 3-18:1, 4-16:1) + phosphatidylcholine (1-16:1, 2-16:1) <=> cardiolipin (1-16:1, 2-16:1, 3-18:1, 4-16:1) + 1-acylglycerophosphocholine (16:1)  (mitochondrial membrane)
   Genes: TAZ1 [YPR140W]
   Evidence: PMID 22345606

103. MLCL (2-16:1, 3-18:1, 4-16:1):PC (1-18:0, 2-16:1) acyltransferase, mitochondrial membrane, EC 2.3.1.23
   monolysocardiolipin (2-16:1, 3-18:1, 4-16:1) + phosphatidylcholine (1-18:0, 2-16:1) <=> cardiolipin (1-16:1, 2-16:1, 3-18:1, 4-16:1) + 1-acylglycerophosphocholine (18:0)  (mitochondrial membrane)
   Genes: TAZ1 [YPR140W]
   Evidence: PMID 22345606

104. MLCL (1-16:1, 2-16:1, 4-16:1):PC (1-16:0, 2-18:1) acyltransferase, mitochondrial membrane, EC 2.3.1.23
   monolysocardiolipin (1-16:1, 2-16:1, 4-16:1) + phosphatidylcholine (1-16:0, 2-18:1) <=> cardiolipin (1-16:1, 2-16:1, 3-18:1, 4-16:1) + 1-acylglycerophosphocholine (16:0)  (mitochondrial membrane)
   Genes: TAZ1 [YPR140W]
   Evidence: PMID 22345606

105. MLCL (1-16:1, 2-16:1, 4-16:1):PC (1-16:1, 2-18:1) acyltransferase, mitochondrial membrane, EC 2.3.1.23
   monolysocardiolipin (1-16:1, 2-16:1, 4-16:1) + phosphatidylcholine (1-16:1, 2-18:1) <=> cardiolipin (1-16:1, 2-16:1, 3-18:1, 4-16:1) + 1-acylglycerophosphocholine (16:1)  (mitochondrial membrane)
   Genes: TAZ1 [YPR140W]
   Evidence: PMID 22345606

106. MLCL (1-16:1, 2-16:1, 4-16:1):PC (1-18:0, 2-18:1) acyltransferase, mitochondrial membrane, EC 2.3.1.23
   monolysocardiolipin (1-16:1, 2-16:1, 4-16:1) + phosphatidylcholine (1-18:0, 2-18:1) <=> cardiolipin (1-16:1, 2-16:1, 3-18:1, 4-16:1) + 1-acylglycerophosphocholine (18:0)  (mitochondrial membrane)
   Genes: TAZ1 [YPR140W]
   Evidence: PMID 22345606

107. MLCL (1-16:1, 2-16:1, 4-16:1):PC (1-18:1, 2-18:1) acyltransferase, mitochondrial membrane, EC 2.3.1.23
   monolysocardiolipin (1-16:1, 2-16:1, 4-16:1) + phosphatidylcholine (1-18:1, 2-18:1) <=> cardiolipin (1-16:1, 2-16:1, 3-18:1, 4-16:1) + 1-acylglycerophosphocholine (18:1)  (mitochondrial membrane)
   Genes: TAZ1 [YPR140W]
   Evidence: PMID 22345606

108. MLCL (2-16:1, 3-18:1, 4-16:1):PC (1-18:1, 2-18:1) acyltransferase, mitochondrial membrane, EC 2.3.1.23
   monolysocardiolipin (2-16:1, 3-18:1, 4-16:1) + phosphatidylcholine (1-18:1, 2-18:1) <=> cardiolipin (1-18:1, 2-16:1, 3-18:1, 4-16:1) + 1-acylglycerophosphocholine (18:1)  (mitochondrial membrane)
   Genes: TAZ1 [YPR140W]
   Evidence: PMID 22345606

109. MLCL (2-16:1, 3-18:1, 4-16:1):PC (1-16:0, 2-18:1) acyltransferase, mitochondrial membrane, EC 2.3.1.23
   monolysocardiolipin (2-16:1, 3-18:1, 4-16:1) + phosphatidylcholine (1-16:0, 2-18:1) <=> cardiolipin (1-18:1, 2-16:1, 3-18:1, 4-16:1) + 1-acylglycerophosphocholine (16:0)  (mitochondrial membrane)
   Genes: TAZ1 [YPR140W]
   Evidence: PMID 22345606

110. MLCL (2-16:1, 3-18:1, 4-16:1):PC (1-16:1, 2-18:1) acyltransferase, mitochondrial membrane, EC 2.3.1.23
   monolysocardiolipin (2-16:1, 3-18:1, 4-16:1) + phosphatidylcholine (1-16:1, 2-18:1) <=> cardiolipin (1-18:1, 2-16:1, 3-18:1, 4-16:1) + 1-acylglycerophosphocholine (16:1)  (mitochondrial membrane)
   Genes: TAZ1 [YPR140W]
   Evidence: PMID 22345606

111. MLCL (2-16:1, 3-18:1, 4-16:1):PC (1-18:0, 2-18:1) acyltransferase, mitochondrial membrane, EC 2.3.1.23
   monolysocardiolipin (2-16:1, 3-18:1, 4-16:1) + phosphatidylcholine (1-18:0, 2-18:1) <=> cardiolipin (1-18:1, 2-16:1, 3-18:1, 4-16:1) + 1-acylglycerophosphocholine (18:0)  (mitochondrial membrane)
   Genes: TAZ1 [YPR140W]
   Evidence: PMID 22345606

112. MLCL (1-18:1, 2-16:1, 4-16:1):PC (1-16:0, 2-18:1) acyltransferase, mitochondrial membrane, EC 2.3.1.23
   monolysocardiolipin (1-18:1, 2-16:1, 4-16:1) + phosphatidylcholine (1-16:0, 2-18:1) <=> cardiolipin (1-18:1, 2-16:1, 3-18:1, 4-16:1) + 1-acylglycerophosphocholine (16:0)  (mitochondrial membrane)
   Genes: TAZ1 [YPR140W]
   Evidence: PMID 22345606

113. MLCL (1-18:1, 2-16:1, 4-16:1):PC (1-16:1, 2-18:1) acyltransferase, mitochondrial membrane, EC 2.3.1.23
   monolysocardiolipin (1-18:1, 2-16:1, 4-16:1) + phosphatidylcholine (1-16:1, 2-18:1) <=> cardiolipin (1-18:1, 2-16:1, 3-18:1, 4-16:1) + 1-acylglycerophosphocholine (16:1)  (mitochondrial membrane)
   Genes: TAZ1 [YPR140W]
   Evidence: PMID 22345606

114. MLCL (1-18:1, 2-16:1, 4-16:1):PC (1-18:0, 2-18:1) acyltransferase, mitochondrial membrane, EC 2.3.1.23
   monolysocardiolipin (1-18:1, 2-16:1, 4-16:1) + phosphatidylcholine (1-18:0, 2-18:1) <=> cardiolipin (1-18:1, 2-16:1, 3-18:1, 4-16:1) + 1-acylglycerophosphocholine (18:0)  (mitochondrial membrane)
   Genes: TAZ1 [YPR140W]
   Evidence: PMID 22345606

115. MLCL (1-18:1, 2-16:1, 4-16:1):PC (1-18:1, 2-18:1) acyltransferase, mitochondrial membrane, EC 2.3.1.23
   monolysocardiolipin (1-18:1, 2-16:1, 4-16:1) + phosphatidylcholine (1-18:1, 2-18:1) <=> cardiolipin (1-18:1, 2-16:1, 3-18:1, 4-16:1) + 1-acylglycerophosphocholine (18:1)  (mitochondrial membrane)
   Genes: TAZ1 [YPR140W]
   Evidence: PMID 22345606